SRR9274674.asm1 (Gibbons-Lab/2021_microbiome_course_data): ATP-driven transport
Organism: an organism or community that the file does not name
10 reactions and 7 genes.
The model file names no subsystems; reactions are grouped by the subsystem or pathway that their identifiers have in BiGG, VMH, KEGG or MetaCyc, so a group may be only a fragment of its pathway.

- L-Arginine [extracellular space] + ATP [cytosol] + H2O [cytosol] → ADP [cytosol] + L-Arginine [cytosol] + H+ [cytosol] + Phosphate [cytosol]. L-arginine transport via ABC system (EC 3.6.3.21), encoded by k141_135_317 or k141_362_20 or k141_362_38 or k141_52_14. Rhea 29879, 29880; MetaNetX MNXR95952.
- L-Asparagine [extracellular space] + ATP [cytosol] + H2O [cytosol] → ADP [cytosol] + L-Asparagine [cytosol] + H+ [cytosol] + Phosphate [cytosol]. L-asparagine transport via ABC system, encoded by k141_135_317 or k141_362_38 or k141_52_14. MetaNetX MNXR96065.
- ATP [cytosol] + Glycine [extracellular space] + H2O [cytosol] → ADP [cytosol] + Glycine [cytosol] + H+ [cytosol] + Phosphate [cytosol]. Glycine transport via ABC system, encoded by k141_135_317 or k141_362_38 or k141_52_14. MetaNetX MNXR100367.
- ATP [cytosol] + H2O [cytosol] + L-Lysine [extracellular space] → ADP [cytosol] + H+ [cytosol] + L-Lysine [cytosol] + Phosphate [cytosol]. L-lysine transport via ABC system (EC 3.6.3.21), encoded by k141_135_317 or k141_362_38 or k141_52_14. Rhea 29887, 29888; MetaNetX MNXR101265.
- ATP [cytosol] + H2O [cytosol] + Sodium [extracellular space] → ADP [cytosol] + H+ [cytosol] + Sodium [cytosol] + Phosphate [cytosol]. NAabc, encoded by k141_179_18 or k141_319_20.
- ATP [cytosol] + H2O [cytosol] + L-Phenylalanine [extracellular space] → ADP [cytosol] + H+ [cytosol] + L-Phenylalanine [cytosol] + Phosphate [cytosol]. PHEabc, encoded by k141_135_317 or k141_362_38 or k141_52_14.
- ATP [cytosol] + H2O [cytosol] + L-Serine [extracellular space] → ADP [cytosol] + H+ [cytosol] + Phosphate [cytosol] + L-Serine [cytosol]. L-serine transport via ABC system, encoded by k141_135_317 or k141_362_38 or k141_52_14. MetaNetX MNXR104351.
- ATP [cytosol] + H2O [cytosol] + L-Threonine [extracellular space] → ADP [cytosol] + H+ [cytosol] + Phosphate [cytosol] + L-Threonine [cytosol]. L-threonine transport via ABC system, encoded by k141_135_317 or k141_164_56 or k141_362_38 or k141_52_14. MetaNetX MNXR104849.
- ATP [cytosol] + H2O [cytosol] + L-Tryptophan [extracellular space] → ADP [cytosol] + H+ [cytosol] + Phosphate [cytosol] + L-Tryptophan [cytosol]. TRPabc, encoded by k141_135_317 or k141_362_38 or k141_52_14.
- ATP [cytosol] + H2O [cytosol] + L-Tyrosine [extracellular space] → ADP [cytosol] + H+ [cytosol] + Phosphate [cytosol] + L-Tyrosine [cytosol]. TYRabc, encoded by k141_135_317 or k141_362_38 or k141_52_14.

Genes: k141_135_317, k141_362_20, k141_362_38, k141_52_14, k141_179_18, k141_319_20, k141_164_56